Folate biosynthesis in Weissella cibaria CH2
Subsystem of EMBL GEMs Weissella cibaria CH2, a genome-scale metabolic model of Weissella cibaria CH2. It holds 3 reactions and 3 genes.
The model file names no subsystems; reactions are grouped by the subsystem or pathway that their identifiers have in BiGG, VMH, KEGG or MetaCyc, so a group may be only a fragment of its pathway.

1. Dihydroneopterin aldolase (DHNPA_1)
   Dihydroneopterin => Glycolaldehyde + 2 Amino 4 hydroxy 6 hydroxymethyl 7 8 dihydropteridine  (cytosol)
   Genes: WP_060655524.1 or WP_060655525.1

2. Dihydropteroate synthase (DHPS)
   4-Aminobenzoate + 2 Amino 4 hydroxy 6 hydroxymethyl 7 8 dihydropteridine => Dihydropteroate + H2O  (cytosol)
   Genes: WP_060655522.1

3. PABB, EC 2.6.1.85
   Chorismate + Ammonium => 4-amino-4-deoxychorismate + H2O  (cytosol)

Genes: WP_060655524.1, WP_060655525.1, WP_060655522.1